A KEGG organism pathway
Organism: Oxalobacter vibrioformis (Prokaryotes > Bacteria > Betaproteobacteria > Oxalobacter)
Genes are placed on KEGG's reference pathway by orthology. The organism may not use every step.
Only part of this genome's gene assignments is listed here. (part 4 of 5)

Reaction sequence 61 (genes listed for only part of it):
3) D-glycero-alpha-D-manno-Heptose 1,7-bisphosphate <=> D-glycero-alpha-D-manno-Heptose 1-phosphate. D-glycero-alpha-D-manno-Heptose 1,7-bisphosphate + H2O <=> D-glycero-alpha-D-manno-Heptose 1-phosphate + Orthophosphate (R09771, EC 3.1.3.83). Catalysed by D-glycero-D-manno-heptose 1,7-bisphosphate phosphatase: gmhB.
4) D-glycero-alpha-D-manno-Heptose 1-phosphate <=> GDP-D-glycero-alpha-D-manno-heptose. Reaction R09772.

Further reactions:
* 2-Hydroxymuconate <=> gamma-Oxalocrotonate (R03966, EC 5.3.2.6). Catalysed by 4-oxalocrotonate tautomerase: NB640_06245.
* Acetaldehyde <=> Acetyl-CoA. Acetaldehyde + CoA + NAD+ <=> Acetyl-CoA + NADH + H+ (R00228, EC 1.2.1.10). Catalysed by acetaldehyde dehydrogenase / alcohol dehydrogenase: adhE (NB640_12855).
* 2-Hydroxy-5-methyl-cis,cis-muconate <=> 2-Oxo-5-methyl-cis-muconate (R05389, EC 5.3.2.6). Catalysed by 4-oxalocrotonate tautomerase: NB640_06245.
* 2-Oxoglutarate <=> L-Glutamate. L-Glutamate + NADP+ + H2O <=> 2-Oxoglutarate + Ammonia + NADPH + H+ (R00248, EC 1.4.1.13, 1.4.1.4). Catalysed by glutamate dehydrogenase (NADP+): gdhA (NB640_04385); glutamate synthase (NADPH) large chain: NB640_04120; glutamate synthase (NADPH) small chain: NB640_04115.
* 5'-Methylthioadenosine <=> S-Methyl-5-thio-D-ribose 1-phosphate. 5'-Methylthioadenosine + Orthophosphate <=> Adenine + S-Methyl-5-thio-D-ribose 1-phosphate (R01402, EC 2.4.2.28). Catalysed by 5'-methylthioadenosine phosphorylase: NB640_05805; purine-nucleoside/S-methyl-5'-thioadenosine phosphorylase / adenosine deaminase: pgeF.
* S-Methyl-5-thio-D-ribose 1-phosphate <=> S-Methyl-5-thio-D-ribulose 1-phosphate (R04420, EC 5.3.1.23). Catalysed by methylthioribose-1-phosphate isomerase: mtnA (NB640_05820).
* 4-Methylthio-2-oxobutanoic acid <=> L-Methionine. 4-Methylthio-2-oxobutanoic acid + L-Glutamate <=> L-Methionine + 2-Oxoglutarate (R07396, EC 2.6.1.57). Catalysed by aromatic-amino-acid transaminase: NB640_11330.
* Geranylgeranyl diphosphate <=> Prephytoene diphosphate. 2 Geranylgeranyl diphosphate <=> Diphosphate + Prephytoene diphosphate (R02065, EC 2.5.1.32). Catalysed by 15-cis-phytoene synthase: hpnD (NB640_00940).
* Prephytoene diphosphate <=> 15-cis-Phytoene. Prephytoene diphosphate <=> Diphosphate + 15-cis-Phytoene (R04218, EC 2.5.1.32). Catalysed by 15-cis-phytoene synthase: hpnD.
* 5-Oxopentanoate <=> Glutarate. 5-Oxopentanoate + NAD+ + H2O <=> Glutarate + NADH + H+ (R02401, EC 1.2.1.20). Catalysed by succinate-semialdehyde dehydrogenase / glutarate-semialdehyde dehydrogenase: NB640_01525.
* alpha-D-Glucose 6-phosphate <=> beta-D-Glucose 6-phosphate (R02739, EC 5.3.1.9). Catalysed by glucose-6-phosphate isomerase: pgi.
* L-Glutamate <=> L-Glutamyl-tRNA(Glu). tRNA(Glu) + L-Glutamate + ATP <=> L-Glutamyl-tRNA(Glu) + Diphosphate + AMP (R05578, EC 6.1.1.17). Catalysed by glutamyl-tRNA synthetase: gltX (NB640_03345).
* 2-Phosphoglycolate <=> Glycolate. 2-Phosphoglycolate + H2O <=> Glycolate + Orthophosphate (R01334, EC 3.1.3.18). Catalysed by phosphoglycolate phosphatase: NB640_05390, NB640_12690.
* Glyoxylate + L-Glutamate <=> 2-Oxoglutarate + Glycine. Glycine + 2-Oxoglutarate <=> Glyoxylate + L-Glutamate (R00372, EC 2.6.1.44). Catalysed by alanine-glyoxylate transaminase / serine-glyoxylate transaminase / serine-pyruvate transaminase: NB640_05100.
* Glyoxylate <=> Glycine. L-Alanine + Glyoxylate <=> Pyruvate + Glycine (R00369, EC 2.6.1.44). Catalysed by alanine-glyoxylate transaminase / serine-glyoxylate transaminase / serine-pyruvate transaminase: NB640_05100.
* Hydroxypyruvate <=> D-Glycerate. D-Glycerate + NADP+ <=> Hydroxypyruvate + NADPH + H+ (R01392, EC 1.1.1.79, 1.1.1.81). Catalysed by glyoxylate/hydroxypyruvate reductase: NB640_05550.
* Glycine <=> Ammonia. Glycine + Tetrahydrofolate + NAD+ <=> 5,10-Methylenetetrahydrofolate + Ammonia + CO2 + NADH + H+ (R01221, EC 1.4.1.27). Catalysed by dihydrolipoyl dehydrogenase: lpdA.
* Demethylmenaquinol <=> Menaquinol. Demethylmenaquinol + S-Adenosyl-L-methionine <=> Menaquinol + S-Adenosyl-L-homocysteine (R09736, EC 2.1.1.163). Catalysed by demethylmenaquinone methyltransferase / 2-methoxy-6-polyprenyl-1,4-benzoquinol methylase: ubiE.
* Cob(II)yrinate a,c diamide <=> Adenosyl cobyrinate a,c diamide. 2 ATP + 2 Cob(II)yrinate a,c diamide + [Reduced NADPH---hemoprotein reductase] <=> 2 Triphosphate + 2 Adenosyl cobyrinate a,c diamide + [Oxidized NADPH---hemoprotein reductase] (R12184, EC 2.5.1.17). Catalysed by cob(I)alamin adenosyltransferase: NB640_06520.
* Adenosyl cobyrinate hexaamide <=> Adenosyl cobinamide. ATP + Adenosyl cobyrinate hexaamide + (R)-1-Aminopropan-2-ol <=> ADP + Orthophosphate + Adenosyl cobinamide (R07302, EC 6.3.1.10). Catalysed by adenosylcobinamide-phosphate synthase: NB640_04580.
* Adenosyl cobyrinate hexaamide <=> Adenosyl cobinamide phosphate. Adenosyl cobyrinate hexaamide + D-1-Aminopropan-2-ol O-phosphate + ATP <=> Adenosyl cobinamide phosphate + ADP + Orthophosphate (R06529, EC 6.3.1.10). Catalysed by adenosylcobinamide-phosphate synthase: NB640_04580.
* (Z)-But-2-ene-1,2,3-tricarboxylate <=> (2S,3R)-3-Hydroxybutane-1,2,3-tricarboxylate. (2S,3R)-3-Hydroxybutane-1,2,3-tricarboxylate <=> (Z)-But-2-ene-1,2,3-tricarboxylate + H2O (R04425, EC 4.2.1.99). Catalysed by aconitate hydratase A / 2-methylisocitrate dehydratase: acnA.
* L-Leucine <=> 4-Methyl-2-oxopentanoate. L-Leucine + 2-Oxoglutarate <=> 4-Methyl-2-oxopentanoate + L-Glutamate (R01090, EC 2.6.1.42). Catalysed by branched-chain amino acid aminotransferase: NB640_02145.
* Anthraniloyl-CoA <=> 2-Methylquinolin-4-ol. Anthraniloyl-CoA + 2 Malonyl-CoA <=> 2-Methylquinolin-4-ol + 3 CO2 + 3 CoA (R12049, EC 2.3.1.-). Catalysed by acyl carrier protein: acpP (NB640_02970).
* Indoleglycerol phosphate <=> Indole. Indoleglycerol phosphate <=> Indole + D-Glyceraldehyde 3-phosphate (R02340, EC 4.2.1.20). Catalysed by tryptophan synthase alpha chain: trpA; tryptophan synthase beta chain: trpB.
* L-2-Amino-6-oxoheptanedioate <=> meso-2,6-Diaminoheptanedioate. meso-2,6-Diaminoheptanedioate + NADP+ + H2O <=> L-2-Amino-6-oxoheptanedioate + Ammonia + NADPH + H+ (R02755, EC 1.4.1.16). Catalysed by diaminopimelate dehydrogenase: NB640_06940.
* Acetate <=> Acetyl phosphate. ATP + Acetate <=> ADP + Acetyl phosphate (R00315, EC 2.7.2.1). Catalysed by acetate kinase: NB640_04620.
* 5,10-Methylenetetrahydrofolate <=> 5-Methyltetrahydrofolate. 5-Methyltetrahydrofolate + NAD+ <=> 5,10-Methylenetetrahydrofolate + NADH + H+ (R07168, EC 1.5.1.54). Catalysed by methylenetetrahydrofolate reductase (NADH): metF (NB640_06095).
* O-Phospho-4-hydroxy-L-threonine <=> 2-Amino-3-oxo-4-phosphonooxybutyrate. O-Phospho-4-hydroxy-L-threonine + NAD+ <=> 2-Amino-3-oxo-4-phosphonooxybutyrate + NADH + H+ (R05681, EC 1.1.1.262). Catalysed by 4-hydroxythreonine-4-phosphate dehydrogenase: pdxA (NB640_05175).
* 2-Amino-3-oxo-4-phosphonooxybutyrate <=> 3-Amino-2-oxopropyl phosphate. 2-Amino-3-oxo-4-phosphonooxybutyrate <=> 3-Amino-2-oxopropyl phosphate + CO2 (R07406, EC 1.1.1.262). Catalysed by 4-hydroxythreonine-4-phosphate dehydrogenase: pdxA.
* 3-Amino-2-oxopropyl phosphate <=> Pyridoxine phosphate. 3-Amino-2-oxopropyl phosphate + 1-Deoxy-D-xylulose 5-phosphate <=> Pyridoxine phosphate + Orthophosphate + 2 H2O (R05838, EC 2.6.99.2). Catalysed by pyridoxine 5-phosphate synthase: pdxJ (NB640_03820).
* Thiamin monophosphate <=> Thiamine. Thiamin monophosphate + H2O <=> Thiamine + Orthophosphate (R02135, EC 3.1.3.100). Catalysed by ribosome biogenesis GTPase / thiamine phosphate phosphatase: rsgA (NB640_05790).
* 2-trans,6-trans-Farnesal <=> Farnesoic acid. 2-trans,6-trans-Farnesal + NAD+ + H2O <=> Farnesoic acid + NADH + H+ (R08146, EC 1.2.1.3). Catalysed by aldehyde dehydrogenase (NAD+): NB640_08685.
* (S)-Malate <=> Glyoxylate. (S)-Malate + CoA <=> Acetyl-CoA + H2O + Glyoxylate (R00472, EC 2.3.3.9). Catalysed by malate synthase: NB640_01605.
* Starch <=> Maltodextrin. Starch + n H2O <=> (n+1) Maltodextrin (R11261, EC 3.2.1.68). Catalysed by isoamylase: glgX (NB640_04350).
* L-Threonine <=> 2-Oxobutanoate. L-Threonine <=> 2-Oxobutanoate + Ammonia (R00996, EC 4.3.1.19). Catalysed by threonine dehydratase: ilvA (NB640_07545).
* 7,8-Dihydroneopterin 3'-triphosphate <=> 6-Pyruvoyltetrahydropterin. 7,8-Dihydroneopterin 3'-triphosphate <=> 6-Pyruvoyltetrahydropterin + Triphosphate (R04286, EC 4.2.3.12). Catalysed by 6-pyruvoyltetrahydropterin/6-carboxytetrahydropterin synthase: queD.
* O-Phospho-L-homoserine <=> L-Threonine. O-Phospho-L-homoserine + H2O <=> L-Threonine + Orthophosphate (R01466, EC 4.2.3.1). Catalysed by threonine synthase: thrC (NB640_01170).
* 1-Dephospho-KDO2-lipid A <=> 1-PEtN-KDO2-lipid A. Phosphatidylethanolamine + 1-Dephospho-KDO2-lipid A <=> Diacylglycerol + 1-PEtN-KDO2-lipid A (R12202, EC 2.7.8.43). Catalysed by lipid A ethanolaminephosphotransferase: NB640_12880.
* L-Serine <=> Pyruvate. L-Serine <=> Pyruvate + Ammonia (R00220, EC 4.3.1.19). Catalysed by threonine dehydratase: ilvA.
* 3-Aminopropanal <=> beta-Alanine. 3-Aminopropanal + NAD+ + H2O <=> beta-Alanine + NADH + H+ (R00904, EC 1.2.1.3). Catalysed by aldehyde dehydrogenase (NAD+): NB640_08685.
* 8-Amino-7-(carboxyamino)nonanoate <=> Dethiobiotin. 8-Amino-7-(carboxyamino)nonanoate + ATP <=> Dethiobiotin + ADP + Orthophosphate (R12934, EC 6.3.3.3). Catalysed by dethiobiotin synthetase: bioD.
* 1D-myo-Inositol 3-phosphate <=> myo-Inositol. 1D-myo-Inositol 3-phosphate + H2O <=> myo-Inositol + Orthophosphate (R01187, EC 3.1.3.25). Catalysed by myo-inositol-1(or 4)-monophosphatase: NB640_11160.
* L-Arginine <=> Agmatine. L-Arginine <=> Agmatine + CO2 (R00566, EC 4.1.1.19). Catalysed by arginine decarboxylase: NB640_03075.
* N4-Acetylaminobutanal <=> 4-Acetamidobutanoate. N4-Acetylaminobutanal + NAD+ + H2O <=> 4-Acetamidobutanoate + NADH + H+ (R05050, EC 1.2.1.3). Catalysed by aldehyde dehydrogenase (NAD+): NB640_08685.
* Dihydrolipoylprotein <=> Lipoylprotein. Dihydrolipoylprotein + NAD+ <=> Lipoylprotein + NADH + H+ (R03815, EC 1.8.1.4). Catalysed by dihydrolipoyl dehydrogenase: lpdA.
* UDP-alpha-D-galactose <=> UDP-glucose. UDP-glucose <=> UDP-alpha-D-galactose (R00291, EC 5.1.3.2). Catalysed by UDP-glucose 4-epimerase: galE (NB640_02710), galE (NB640_11185).
* 1-Acyl-sn-glycerol 3-phosphate <=> Phosphatidate. Phosphatidate + CoA <=> 1-Acyl-sn-glycerol 3-phosphate + Acyl-CoA (R02241, EC 2.3.1.51). Catalysed by 1-acyl-sn-glycerol-3-phosphate acyltransferase: NB640_03260.
* dTDP-4-oxo-6-deoxy-D-glucose <=> dTDP-4-dehydro-beta-L-rhamnose (R06514, EC 5.1.3.13). Catalysed by dTDP-4-dehydrorhamnose 3,5-epimerase: rfbC (NB640_00710).
* dTDP-4-dehydro-beta-L-rhamnose <=> dTDP-L-rhamnose. dTDP-L-rhamnose + NADP+ <=> dTDP-4-dehydro-beta-L-rhamnose + NADPH + H+ (R02777, EC 1.1.1.133). Catalysed by dTDP-4-dehydrorhamnose reductase: rfbD (NB640_07225).
* 2,5-Dioxopentanoate <=> 2-Oxoglutarate. 2,5-Dioxopentanoate + NADP+ + H2O <=> 2-Oxoglutarate + NADPH + H+ (R00264, EC 1.2.1.3). Catalysed by aldehyde dehydrogenase (NAD+): NB640_08685.
* (S)-1-Pyrroline-5-carboxylate <=> L-Proline. L-Proline + NAD+ <=> (S)-1-Pyrroline-5-carboxylate + NADH + H+ (R01248, EC 1.5.1.2). Catalysed by pyrroline-5-carboxylate reductase: proC.
* Succinate semialdehyde <=> Succinate. Succinate semialdehyde + NAD+ + H2O <=> Succinate + NADH + H+ (R00713, EC 1.2.1.16). Catalysed by succinate-semialdehyde dehydrogenase / glutarate-semialdehyde dehydrogenase: NB640_01525.
* Succinate semialdehyde <=> Succinate. Succinate semialdehyde + NADP+ + H2O <=> Succinate + NADPH + H+ (R00714, EC 1.2.1.16, 1.2.1.79). Catalysed by succinate-semialdehyde dehydrogenase / glutarate-semialdehyde dehydrogenase: NB640_01525.
* Prephenate <=> L-Arogenate. Oxaloacetate + L-Arogenate <=> L-Aspartate + Prephenate (R01731, EC 2.6.1.57). Catalysed by aromatic-amino-acid transaminase: NB640_11330.
* alpha-D-Glucose 6-phosphate <=> D-Glucose 1-phosphate. D-Glucose 1-phosphate <=> alpha-D-Glucose 6-phosphate (R00959, EC 5.4.2.2). Catalysed by phosphoglucomutase: NB640_04345.
* L-Arogenate <=> L-Phenylalanine. L-Arogenate <=> L-Phenylalanine + H2O + CO2 (R00691, EC 4.2.1.51). Catalysed by chorismate mutase / prephenate dehydratase: pheA.
* UDP-glucuronate <=> UDP-D-xylose. UDP-glucuronate <=> UDP-D-xylose + CO2 (R01384, EC 4.1.1.35). Catalysed by UDP-glucuronate decarboxylase: NB640_07355.
* Ubiquinone + NADH + H+ => Ubiquinol + NAD+. Ubiquinone + NADH + H+ + 4 H+ <=> Ubiquinol + NAD+ + 4 H+ (R11945, EC 7.1.1.2). Catalysed by NADH-quinone oxidoreductase subunit A: ndhC (NB640_04005); NADH-quinone oxidoreductase subunit B: NB640_04000; NADH-quinone oxidoreductase subunit C: NB640_03995; NADH-quinone oxidoreductase subunit D: NB640_03990; NADH-quinone oxidoreductase subunit E: nuoE (NB640_03985); NADH-quinone oxidoreductase subunit F: nuoF (NB640_03980); NADH-quinone oxidoreductase subunit G: nuoG (NB640_03975); NADH-quinone oxidoreductase subunit H: nuoH (NB640_03970); NADH-quinone oxidoreductase subunit I: nuoI (NB640_03965); NADH-quinone oxidoreductase subunit J: NB640_03960; NADH-quinone oxidoreductase subunit K: nuoK (NB640_03955); NADH-quinone oxidoreductase subunit L: nuoL (NB640_06635); NADH-quinone oxidoreductase subunit M: NB640_06630; NADH-quinone oxidoreductase subunit N: nuoN (NB640_03950).
* D-Ribose 5-phosphate <=> 5-Phospho-alpha-D-ribose 1-diphosphate. ATP + D-Ribose 5-phosphate <=> AMP + 5-Phospho-alpha-D-ribose 1-diphosphate (R01049, EC 2.7.6.1). Catalysed by ribose-phosphate pyrophosphokinase: NB640_07500.
* 2-Oxoadipate <=> Glutaryl-CoA. 2-Oxoadipate + CoA + NAD+ <=> Glutaryl-CoA + CO2 + NADH + H+ (R01933, EC 1.2.1.-). Catalysed by dihydrolipoyl dehydrogenase: lpdA; 2-oxoglutarate dehydrogenase E2 component (dihydrolipoamide succinyltransferase): odhB.
* 6-Deoxy-6-sulfo-D-fructose <=> 6-Deoxy-6-sulfo-D-fructose 1-phosphate. ATP + 6-Deoxy-6-sulfo-D-fructose <=> ADP + 6-Deoxy-6-sulfo-D-fructose 1-phosphate (R10970, EC 2.7.1.184). Catalysed by sulfofructose kinase: NB640_02090.
* Malonyl-[acyl-carrier protein] + Hexadecanoyl-[acp] <=> 3-Oxostearoyl-[acp]. Hexadecanoyl-[acp] + Malonyl-[acyl-carrier protein] <=> 3-Oxostearoyl-[acp] + Acyl-carrier protein + CO2 (R07762, EC 2.3.1.179). Catalysed by 3-oxoacyl-[acyl-carrier-protein] synthase II: fabF.
* 3-Oxostearoyl-[acp] <=> (3R)-3-Hydroxyoctadecanoyl-[acyl-carrier protein]. 3-Oxostearoyl-[acp] + NADPH + H+ <=> (3R)-3-Hydroxyoctadecanoyl-[acyl-carrier protein] + NADP+ (R07763, EC 1.1.1.100). Catalysed by 3-oxoacyl-[acyl-carrier protein] reductase: fabG.
* (3R)-3-Hydroxyoctadecanoyl-[acyl-carrier protein] <=> (2E)-Octadecenoyl-[acp]. (3R)-3-Hydroxyoctadecanoyl-[acyl-carrier protein] <=> (2E)-Octadecenoyl-[acp] + H2O (R07764, EC 2.3.1.-, 4.2.1.-). Catalysed by 3-hydroxyacyl-[acyl-carrier-protein] dehydratase: fabZ.
* (2E)-Octadecenoyl-[acp] <=> Octadecanoyl-[acyl-carrier protein]. (2E)-Octadecenoyl-[acp] + NADH + H+ <=> Octadecanoyl-[acyl-carrier protein] + NAD+ (R07765, EC 1.3.1.9). Catalysed by enoyl-[acyl-carrier protein] reductase I: fabI.
* Retinol <=> Retinal. Retinol + NAD+ <=> Retinal + NADH + H+ (R02124, EC 1.1.1.1). Catalysed by alcohol dehydrogenase: NB640_02215; alcohol dehydrogenase, propanol-preferring: adhP (NB640_02270).
* CoA <=> Acyl-carrier protein. CoA + Apo-[acyl-carrier protein] <=> Adenosine 3',5'-bisphosphate + Acyl-carrier protein (R01625, EC 2.7.8.7). Catalysed by holo-[acyl-carrier protein] synthase: acpS (NB640_03815).
* L-Glutamate <=> L-Glutamine. L-Glutamine + H2O <=> L-Glutamate + Ammonia (R00256, EC 6.3.5.5). Catalysed by carbamoyl-phosphate synthase large subunit: carB; carbamoyl-phosphate synthase small subunit: carA.
* L-Glutamate <=> D-Glutamate (R00260, EC 5.1.1.3). Catalysed by glutamate racemase: murI (NB640_02325).
* 2-Oxoglutarate <=> L-Glutamate. 2 L-Glutamate + NADP+ <=> L-Glutamine + 2-Oxoglutarate + NADPH + H+ (R00114, EC 1.4.1.13). Catalysed by glutamate synthase (NADPH) large chain: NB640_04120; glutamate synthase (NADPH) small chain: NB640_04115.
* Glyoxylate <=> Glycolate. Glycolate + NADP+ <=> Glyoxylate + NADPH + H+ (R00465, EC 1.1.1.79). Catalysed by glyoxylate/hydroxypyruvate reductase: NB640_05550.
* L-Serine + Glyoxylate <=> Glycine + Hydroxypyruvate. L-Serine + Pyruvate <=> Hydroxypyruvate + L-Alanine (R00585, EC 2.6.1.51). Catalysed by alanine-glyoxylate transaminase / serine-glyoxylate transaminase / serine-pyruvate transaminase: NB640_05100.
* Hydroxypyruvate <=> 2-Hydroxy-3-oxopropanoate (R01394, EC 5.3.1.22). Catalysed by hydroxypyruvate isomerase: hyi (NB640_06145).
* Ammonia <=> Hydroxylamine. Ammonia + NAD+ + H2O <=> Hydroxylamine + NADH + H+ (R00143, EC 1.7.99.1). Catalysed by hydroxylamine reductase: hcp (NB640_06710).
* Acetaldehyde <=> Acetate. Acetaldehyde + NAD+ + H2O <=> Acetate + NADH + H+ (R00710, EC 1.2.1.3). Catalysed by aldehyde dehydrogenase (NAD+): NB640_08685; alcohol / (R,R)-butanediol / aldehyde dehydrogenase: NB640_01130.
* Pyruvate <=> Acetyl phosphate. Pyruvate + Orthophosphate + Oxygen <=> Acetyl phosphate + Hydrogen peroxide + CO2 (R00207, EC 1.2.3.3). Catalysed by pyruvate oxidase: spxB (NB640_11225).
* Pyruvate <=> Acetyl-CoA. Pyruvate + CoA + NAD+ <=> Acetyl-CoA + CO2 + NADH + H+ (R00209, EC 1.2.1.104). Catalysed by pyruvate dehydrogenase E1 component: aceE (NB640_05500); dihydrolipoyl dehydrogenase: lpdA; pyruvate dehydrogenase E2 component (dihydrolipoyllysine-residue acetyltransferase): NB640_05495.
* Pyruvate <=> Acetyl-CoA. Acetyl-CoA + Formate <=> CoA + Pyruvate (R00212, EC 2.3.1.54). Catalysed by formate C-acetyltransferase: pflB (NB640_01560).
* Pyruvate <=> L-Cysteine. L-Cysteine + H2O <=> Hydrogen sulfide + Pyruvate + Ammonia (R00782, EC 4.4.1.13). Catalysed by cysteine-S-conjugate beta-lyase: NB640_04415, NB640_12775.
* L-Cystine <=> Thiocysteine. L-Cystine + H2O <=> Pyruvate + Ammonia + Thiocysteine (R02408, EC 4.4.1.13). Catalysed by cysteine-S-conjugate beta-lyase: NB640_04415, NB640_12775.
* D-Alanine <=> D-Alanyl-D-alanine. ATP + 2 D-Alanine <=> ADP + Orthophosphate + D-Alanyl-D-alanine (R01150, EC 6.3.2.4). Catalysed by D-alanine-D-alanine ligase: NB640_05690.
* 3-Sulfino-L-alanine <=> Sulfur dioxide. 3-Sulfino-L-alanine <=> L-Alanine + Sulfur dioxide (R00863, EC 4.1.1.12). Catalysed by aspartate 4-decarboxylase: NB640_09330.
* L-Cysteine + [Enzyme]-cysteine <=> [Enzyme]-S-sulfanylcysteine. [Enzyme]-cysteine + L-Cysteine <=> [Enzyme]-S-sulfanylcysteine + L-Alanine (R07460, EC 2.8.1.7). Catalysed by cysteine desulfurase: NB640_08575.
* Phosphoenolpyruvate <=> Pyruvate. Nucleoside triphosphate + Pyruvate <=> NDP + Phosphoenolpyruvate (R02320, EC 2.7.1.40). Catalysed by pyruvate kinase: pyk.
* Oxaloacetate <=> L-Aspartate. L-Aspartate + H2O + Oxygen <=> Oxaloacetate + Ammonia + Hydrogen peroxide (R00357, EC 1.4.3.16). Catalysed by L-aspartate oxidase: nadB.
* 2-Oxoglutarate <=> Succinyl-CoA. 2-Oxoglutarate + CoA + NAD+ <=> Succinyl-CoA + CO2 + NADH + H+ (R08549, EC 1.2.1.105). Catalysed by 2-oxoglutarate dehydrogenase E1 component: NB640_11190; dihydrolipoyl dehydrogenase: lpdA; 2-oxoglutarate dehydrogenase E2 component (dihydrolipoamide succinyltransferase): odhB.
* (S)-Methylmalonate semialdehyde <=> Methylmalonate. (S)-Methylmalonate semialdehyde + NAD+ + H2O <=> Methylmalonate + NADH + H+ (R03869, EC 1.2.1.3). Catalysed by aldehyde dehydrogenase (NAD+): NB640_08685.
* D-Phenylalanine <=> Phenylpyruvate. D-Phenylalanine + H2O + Quinone <=> Phenylpyruvate + Ammonia + Hydroquinone (R01374, EC 1.4.5.1). Catalysed by D-amino-acid dehydrogenase: NB640_05525.
* Itaconate <=> Itaconyl-CoA. ATP + Itaconate + CoA <=> ADP + Orthophosphate + Itaconyl-CoA (R02404, EC 6.2.1.5). Catalysed by succinyl-CoA synthetase alpha subunit: sucD; succinyl-CoA synthetase beta subunit: sucC.
* D-Fructose 6-phosphate <=> D-Fructose 1,6-bisphosphate. Diphosphate + D-Fructose 6-phosphate <=> Orthophosphate + D-Fructose 1,6-bisphosphate (R00764, EC 2.7.1.90). Catalysed by ATP-dependent phosphofructokinase / diphosphate-dependent phosphofructokinase: NB640_08290.
* GTP <=> Guanosine 3'-diphosphate 5'-triphosphate. ATP + GTP <=> AMP + Guanosine 3'-diphosphate 5'-triphosphate (R00429, EC 2.7.6.5). Catalysed by GTP pyrophosphokinase: NB640_04575; GTP diphosphokinase / guanosine-3',5'-bis(diphosphate) 3'-diphosphatase: NB640_04450.
* Guanosine 3'-diphosphate 5'-triphosphate <=> Guanosine 3',5'-bis(diphosphate). Guanosine 3'-diphosphate 5'-triphosphate + H2O <=> Guanosine 3',5'-bis(diphosphate) + Orthophosphate (R03409, EC 3.6.1.11, 3.6.1.40). Catalysed by exopolyphosphatase / guanosine-5'-triphosphate,3'-diphosphate pyrophosphatase: NB640_04150.
* Guanosine 3',5'-bis(diphosphate) <=> GDP. Guanosine 3',5'-bis(diphosphate) + H2O <=> GDP + Diphosphate (R00336, EC 3.1.7.2). Catalysed by GTP diphosphokinase / guanosine-3',5'-bis(diphosphate) 3'-diphosphatase: NB640_04450.
* GDP <=> GTP. GTP + Pyruvate <=> GDP + Phosphoenolpyruvate (R00430, EC 2.7.1.40). Catalysed by pyruvate kinase: pyk.
* GTP <=> 3',5'-Cyclic GMP. GTP <=> 3',5'-Cyclic GMP + Diphosphate (R00434, EC 4.6.1.1). Catalysed by adenylate cyclase: NB640_04225.
* Guanine <=> GMP. GMP + Diphosphate <=> Guanine + 5-Phospho-alpha-D-ribose 1-diphosphate (R01229, EC 2.4.2.8). Catalysed by hypoxanthine phosphoribosyltransferase: NB640_06485.
* Xanthine <=> Xanthosine 5'-phosphate. Xanthosine 5'-phosphate + Diphosphate <=> Xanthine + 5-Phospho-alpha-D-ribose 1-diphosphate (R02142, EC 2.4.2.8). Catalysed by hypoxanthine phosphoribosyltransferase: NB640_06485.
* Xanthosine 5'-phosphate <=> Xanthosine. Xanthosine 5'-phosphate + H2O <=> Xanthosine + Orthophosphate (R02719, EC 3.1.3.5). Catalysed by 5'/3'-nucleotidase: surE.
* dGTP <=> dGMP. dGTP + H2O <=> dGMP + Diphosphate (R01855, EC 3.6.1.-). Catalysed by XTP/dITP diphosphohydrolase: rdgB (NB640_11350).
* dGTP <=> Deoxyguanosine. dGTP + H2O <=> Deoxyguanosine + Triphosphate (R01856, EC 3.1.5.1). Catalysed by dGTPase: NB640_08020.
* Deoxyguanosine <=> dGMP. dGMP + H2O <=> Deoxyguanosine + Orthophosphate (R01968, EC 3.1.3.5, 3.1.3.89). Catalysed by 5'/3'-nucleotidase: surE; 5'-nucleotidase: NB640_01315.
* GTP <=> dGTP. GTP + Formate <=> dGTP + CO2 + H2O (R11633, EC 1.1.98.6). Catalysed by ribonucleoside-triphosphate reductase (formate): NB640_00240.
* Dihydrofolate <=> Folate. Dihydrofolate + NAD+ <=> Folate + NADH + H+ (R02235, EC 1.5.1.3). Catalysed by dihydrofolate reductase: NB640_08885.
* Folate <=> Tetrahydrofolate. Tetrahydrofolate + 2 NAD+ <=> Folate + 2 NADH + 2 H+ (R00937, EC 1.5.1.3). Catalysed by dihydrofolate reductase: NB640_08885.
* Tetrahydrofolate <=> 10-Formyltetrahydrofolate. L-Methionyl-tRNA + 10-Formyltetrahydrofolate <=> Tetrahydrofolate + N-Formylmethionyl-tRNA (R03940, EC 2.1.2.9). Catalysed by methionyl-tRNA formyltransferase: fmt (NB640_05445).
* Tetrahydrofolate <=> 5,10-Methenyltetrahydrofolate. 5'-Phosphoribosylglycinamide + 5,10-Methenyltetrahydrofolate + H2O <=> 5'-Phosphoribosyl-N-formylglycinamide + Tetrahydrofolate (R04326, EC 2.1.2.2). Catalysed by phosphoribosylglycinamide formyltransferase 1: purN.
* Folate <=> Tetrahydrofolate. Tetrahydrofolate + 2 NADP+ <=> Folate + 2 NADPH + 2 H+ (R00940, EC 1.5.1.3). Catalysed by dihydrofolate reductase: NB640_08885.
* Dihydrofolate <=> Folate. Dihydrofolate + NADP+ <=> Folate + NADPH + H+ (R02236, EC 1.5.1.3). Catalysed by dihydrofolate reductase: NB640_08885.
* L-Methionine <=> Methanethiol. O-Acetyl-L-homoserine + Methanethiol <=> L-Methionine + Acetate (R00651, EC 2.5.1.49). Catalysed by O-acetylhomoserine (thiol)-lyase: NB640_03860, NB640_08715.
* P1,P4-Bis(5'-adenosyl)tetraphosphate <=> ADP. P1,P4-Bis(5'-adenosyl)tetraphosphate + H2O <=> 2 ADP (R00125, EC 3.6.1.41). Catalysed by bis(5'-nucleosyl)-tetraphosphatase (symmetrical): NB640_03520.
* AMP <=> Adenosine. ATP + Adenosine <=> ADP + AMP (R00185, EC 2.7.1.20). Catalysed by adenosine kinase: NB640_05320.
* Adenosine <=> Adenine. Adenosine + Orthophosphate <=> Adenine + alpha-D-Ribose 1-phosphate (R01561, EC 2.4.2.1). Catalysed by purine-nucleoside/S-methyl-5'-thioadenosine phosphorylase / adenosine deaminase: pgeF.
* AMP <=> Adenine. AMP + Diphosphate <=> Adenine + 5-Phospho-alpha-D-ribose 1-diphosphate (R00190, EC 2.4.2.7). Catalysed by adenine phosphoribosyltransferase: NB640_05815.
* ATP <=> 3',5'-Cyclic AMP. ATP <=> 3',5'-Cyclic AMP + Diphosphate (R00089, EC 4.6.1.1). Catalysed by adenylate cyclase: NB640_04225.
* dATP <=> dADP. dATP + Pyruvate <=> dADP + Phosphoenolpyruvate (R01138, EC 2.7.1.40). Catalysed by pyruvate kinase: pyk.
* dADP <=> dAMP. ATP + dAMP <=> ADP + dADP (R01547, EC 2.7.4.3). Catalysed by adenylate kinase: adk.
* dAMP <=> Deoxyadenosine. dAMP + H2O <=> Deoxyadenosine + Orthophosphate (R02088, EC 3.1.3.5, 3.1.3.89). Catalysed by 5'/3'-nucleotidase: surE; 5'-nucleotidase: NB640_01315.
* ATP <=> dATP. ATP + Formate <=> dATP + CO2 + H2O (R11634, EC 1.1.98.6). Catalysed by ribonucleoside-triphosphate reductase (formate): NB640_00240.
* Cob(I)yrinate a,c diamide <=> Adenosyl cobyrinate a,c diamide. Cob(I)yrinate a,c diamide + ATP <=> Adenosyl cobyrinate a,c diamide + Triphosphate (R05220, EC 2.5.1.17). Catalysed by cob(I)alamin adenosyltransferase: NB640_06520.
* 1-(5'-Phosphoribosyl)-5-amino-4-imidazolecarboxamide <=> 5-Amino-4-imidazolecarboxyamide. 1-(5'-Phosphoribosyl)-5-amino-4-imidazolecarboxamide + Diphosphate <=> 5-Amino-4-imidazolecarboxyamide + 5-Phospho-alpha-D-ribose 1-diphosphate (R04378, EC 2.4.2.7). Catalysed by adenine phosphoribosyltransferase: NB640_05815.
* IMP <=> Hypoxanthine. IMP + Diphosphate <=> Hypoxanthine + 5-Phospho-alpha-D-ribose 1-diphosphate (R01132, EC 2.4.2.8). Catalysed by hypoxanthine phosphoribosyltransferase: NB640_06485.
* Dimethylallyl diphosphate <=> tRNA containing 6-isopentenyladenosine. Dimethylallyl diphosphate + tRNA adenine <=> Diphosphate + tRNA containing 6-isopentenyladenosine (R01122, EC 2.5.1.75). Catalysed by tRNA dimethylallyltransferase: miaA (NB640_00550).
* 2-Oxobutanoate <=> Propanoyl-CoA. 2-Oxobutanoate + CoA <=> Propanoyl-CoA + Formate (R06987, EC 2.3.1.54). Catalysed by formate C-acetyltransferase: pflB.
* D-Fructose 1-phosphate <=> Glycerone phosphate. D-Fructose 1-phosphate <=> Glycerone phosphate + D-Glyceraldehyde (R02568, EC 4.1.2.13). Catalysed by fructose-bisphosphate aldolase, class II: fba.
* D-Mannose <=> D-Mannose 6-phosphate. Protein N(pi)-phospho-L-histidine + D-Mannose <=> Protein histidine + D-Mannose 6-phosphate (R02630, EC 2.7.1.191). Catalysed by mannose PTS system EIIA component: NB640_05945.
* beta-D-Glucose <=> beta-D-Glucose 6-phosphate. ATP + beta-D-Glucose <=> ADP + beta-D-Glucose 6-phosphate (R01600, EC 2.7.1.2). Catalysed by glucokinase: NB640_02645.
* CTP <=> CMP. CTP + H2O <=> CMP + Diphosphate (R00515, EC 3.6.1.-). Catalysed by nucleoside triphosphate pyrophosphatase: NB640_02675.
* CMP <=> Cytidine. CMP + H2O <=> Cytidine + Orthophosphate (R00511, EC 3.1.3.5). Catalysed by 5'/3'-nucleotidase: surE.
* CDP <=> CMP. ATP + CMP <=> ADP + CDP (R00512, EC 2.7.4.25). Catalysed by CMP/dCMP kinase: cmk (NB640_05570).
* dCTP <=> dUTP. dCTP + H2O <=> dUTP + Ammonia (R02325, EC 3.5.4.13). Catalysed by dCTP deaminase: dcd (NB640_03485).
* dUDP <=> dUMP. ATP + dUMP <=> ADP + dUDP (R02098, EC 2.7.4.9). Catalysed by dTMP kinase: tmk.
* dUTP <=> UTP. UTP + Formate <=> dUTP + CO2 + H2O (R11635, EC 1.1.98.6). Catalysed by ribonucleoside-triphosphate reductase (formate): NB640_00240.
* CTP <=> dCTP. CTP + Formate <=> dCTP + CO2 + H2O (R11636, EC 1.1.98.6). Catalysed by ribonucleoside-triphosphate reductase (formate): NB640_00240.
* L-Serine <=> 5,10-Methylenetetrahydromethanopterin. L-Serine + 5,6,7,8-Tetrahydromethanopterin <=> 5,10-Methylenetetrahydromethanopterin + Glycine + H2O (R09099, EC 2.1.2.1). Catalysed by glycine hydroxymethyltransferase: NB640_06240.
* D-Glycerate <=> 2-Hydroxy-3-oxopropanoate. D-Glycerate + NAD+ <=> 2-Hydroxy-3-oxopropanoate + NADH + H+ (R01745, EC 1.1.1.60). Catalysed by 2-hydroxy-3-oxopropionate reductase: NB640_05105.
* D-Glycerate <=> 2-Hydroxy-3-oxopropanoate. D-Glycerate + NADP+ <=> 2-Hydroxy-3-oxopropanoate + NADPH + H+ (R01747, EC 1.1.1.60). Catalysed by 2-hydroxy-3-oxopropionate reductase: NB640_05105.
* N-Acetyl-D-glucosamine <=> N-Acetyl-alpha-D-glucosamine 1-phosphate. N-Acetyl-D-glucosamine + ATP <=> N-Acetyl-alpha-D-glucosamine 1-phosphate + ADP (R08968, EC 2.7.1.162, 2.7.1.-). Catalysed by N-acetylmuramate 1-kinase: NB640_05160.
* Chitobiose <=> N-Acetyl-D-glucosamine. Chitobiose + H2O <=> 2 N-Acetyl-D-glucosamine (R00022, EC 3.2.1.52). Catalysed by beta-N-acetylhexosaminidase: nagZ (NB640_03810).
* Hydroxyproline <=> L-1-Pyrroline-3-hydroxy-5-carboxylate. Hydroxyproline + NAD+ <=> L-1-Pyrroline-3-hydroxy-5-carboxylate + NADH + H+ (R03291, EC 1.5.1.2). Catalysed by pyrroline-5-carboxylate reductase: proC.
* Hydroxyproline <=> L-1-Pyrroline-3-hydroxy-5-carboxylate. Hydroxyproline + NADP+ <=> L-1-Pyrroline-3-hydroxy-5-carboxylate + NADPH + H+ (R03293, EC 1.5.1.2). Catalysed by pyrroline-5-carboxylate reductase: proC.
* alpha-D-Ribose 1-phosphate <=> D-Ribose 5-phosphate (R01057, EC 5.4.2.2). Catalysed by phosphoglucomutase: NB640_04345.
* UMP <=> UTP. UTP + H2O <=> UMP + Diphosphate (R00662, EC 3.6.1.-). Catalysed by nucleoside triphosphate pyrophosphatase: NB640_02675.
* UMP <=> Uridine. UMP + H2O <=> Uridine + Orthophosphate (R00963, EC 3.1.3.5). Catalysed by 5'/3'-nucleotidase: surE.

Name of this pathway: Metabolic pathways - Oxalobacter vibrioformis
KEGG pathway ovb01100
